One subsystem of ecModel (SysBioChalmers/EnzymeConstrained_humanModels), a genome-scale metabolic model of Homo sapiens: 968 reactions and 57 genes (part 7 of 7).

829. Fatty Acid Beta Oxidation (C22:6->C22:7), Mitochondrial (No1)
   (4Z,7Z,10Z,13Z,16Z,19Z)-docosahexaenoyl-CoA [mitochondria] + FAD [mitochondria] + 6.825e-06 prot_P49748 [extracellular] → FADH2 [mitochondria] + 2,4,7,10,13,16,19-Docosaheptenoyl Coenzyme A [mitochondria]
   Genes: ACADVL

830. Fatty Acid Beta Oxidation (C22:7->C22:6), Mitochondrial (No1)
   H+ [mitochondria] + NADPH [mitochondria] + 2,4,7,10,13,16,19-Docosaheptenoyl Coenzyme A [mitochondria] + 2.924e-05 prot_Q16698 [extracellular] → NADP+ [mitochondria] + 3,7,10,13,16,19-Docosahexenoyl Coenzyme A [mitochondria]
   Genes: DECR1

831. Isomerization (C22:6), Mitochondrial (No1)
   3,7,10,13,16,19-Docosahexenoyl Coenzyme A [mitochondria] + 1.0175e-05 prot_P42126 [extracellular] → 2,7,10,13,16,19-Docosahexenoyl Coenzyme A [mitochondria]
   Genes: ECI1

832. Fatty Acid Beta Oxidation (C22:6->C20:5), Mitochondrial (No1)
   CoA [mitochondria] + H2O [mitochondria] + NAD+ [mitochondria] + 2,7,10,13,16,19-Docosahexenoyl Coenzyme A [mitochondria] + 6.825e-06 prot_P49748 [extracellular] + 6.825e-06 prot_P40939 [extracellular] + 6.825e-06 prot_P55084 [extracellular] → acetyl-CoA [mitochondria] + H+ [mitochondria] + NADH [mitochondria] + 5,8,11,14,17-Eicosapentenoyl Coenzyme A [mitochondria]
   Genes: ACADVL and HADHA and HADHB

833. Fatty Acid Beta Oxidation (C20:5->C18:5), Mitochondrial (No1)
   CoA [mitochondria] + FAD [mitochondria] + H2O [mitochondria] + NAD+ [mitochondria] + 5,8,11,14,17-Eicosapentenoyl Coenzyme A [mitochondria] + 6.825e-06 prot_P49748 [extracellular] + 6.825e-06 prot_P40939 [extracellular] + 6.825e-06 prot_P55084 [extracellular] → acetyl-CoA [mitochondria] + FADH2 [mitochondria] + H+ [mitochondria] + NADH [mitochondria] + 3,6,9,12,15-Octadecapentenoyl Coenzyme A [mitochondria]
   Genes: ACADVL and HADHA and HADHB

834. Isomerization (C18:5), Mitochondrial (No1)
   3,6,9,12,15-Octadecapentenoyl Coenzyme A [mitochondria] + 1.0175e-05 prot_P42126 [extracellular] → 2,6,9,12,15-Octadecapentenoyl Coenzyme A [mitochondria]
   Genes: ECI1

835. Fatty Acid Beta Oxidation (C18:5->C16:4), Mitochondrial (No1)
   CoA [mitochondria] + H2O [mitochondria] + NAD+ [mitochondria] + 2,6,9,12,15-Octadecapentenoyl Coenzyme A [mitochondria] + 6.825e-06 prot_P49748 [extracellular] + 6.825e-06 prot_P40939 [extracellular] + 6.825e-06 prot_P55084 [extracellular] → acetyl-CoA [mitochondria] + H+ [mitochondria] + NADH [mitochondria] + 4,7,10,13-Hexadecatetraenoyl Coenzyme A [mitochondria]
   Genes: ACADVL and HADHA and HADHB

836. Hydrolysis of 5, 8, 11, 14, 17-Eicosapentenoylcoa to 5, 8, 11, 14, 17-Eicosapentenoic Acid (arm)
   H2O + 5,8,11,14,17-Eicosapentenoyl Coenzyme A → pmet_5EIPENCm  (mitochondria)
   Genes: ACOT7 or ACOT8 or ACOT13 or ACOT2

837. Hydrolysis of 5, 8, 11, 14, 17-Eicosapentenoylcoa to 5, 8, 11, 14, 17-Eicosapentenoic Acid (No1)
   8.4175e-07 prot_O00154 [extracellular] + pmet_5EIPENCm [mitochondria] → CoA [mitochondria] + H+ [mitochondria] + 5,8,11,14,17-Eicosapentenoic Acid [mitochondria]
   Genes: ACOT7

838. Hydrolysis of 5, 8, 11, 14, 17-Eicosapentenoylcoa to 5, 8, 11, 14, 17-Eicosapentenoic Acid (No2)
   1.5964e-07 prot_O14734 [extracellular] + pmet_5EIPENCm [mitochondria] → CoA [mitochondria] + H+ [mitochondria] + 5,8,11,14,17-Eicosapentenoic Acid [mitochondria]
   Genes: ACOT8

839. Hydrolysis of 5, 8, 11, 14, 17-Eicosapentenoylcoa to 5, 8, 11, 14, 17-Eicosapentenoic Acid (No3)
   1.5964e-07 prot_Q9NPJ3 [extracellular] + pmet_5EIPENCm [mitochondria] → CoA [mitochondria] + H+ [mitochondria] + 5,8,11,14,17-Eicosapentenoic Acid [mitochondria]
   Genes: ACOT13

840. Hydrolysis of 5, 8, 11, 14, 17-Eicosapentenoylcoa to 5, 8, 11, 14, 17-Eicosapentenoic Acid (No4)
   8.4175e-07 prot_P49753 [extracellular] + pmet_5EIPENCm [mitochondria] → CoA [mitochondria] + H+ [mitochondria] + 5,8,11,14,17-Eicosapentenoic Acid [mitochondria]
   Genes: ACOT2

841. Fatty Acid Omega Oxidation (C22->W-Ohc22), Endoplasmatic Reticulum (No1)
   behenic acid [endoplasmic reticulum] + NADPH [endoplasmic reticulum] + O2 [endoplasmic reticulum] + 0.0006065 prot_P78329 [extracellular] + 0.0006065 prot_Q08477 [extracellular] → H2O [endoplasmic reticulum] + NADP+ [endoplasmic reticulum] + W-Hydroxydocosanoicacid [endoplasmic reticulum]
   Genes: CYP4F2 and CYP4F3

842. Transport of W-Hydroxydocosanoic Acid by Diffusion
   W-Hydroxydocosanoicacid [endoplasmic reticulum] → W-Hydroxydocosanoicacid [cytosol]

843. Transport of W-Hydroxydocosanoic Acid by Diffusion (reversible)
   W-Hydroxydocosanoicacid [cytosol] → W-Hydroxydocosanoicacid [endoplasmic reticulum]

844. Fatty Acid Omega Oxidation (W-Ohc22->C22Dc) (No1)
   H2O [cytosol] + 2 NAD+ [cytosol] + W-Hydroxydocosanoicacid [cytosol] + 0.00015873 prot_P11766 [extracellular] + 0.00015873 prot_P51648 [extracellular] → 2 H+ [cytosol] + 2 NADH [cytosol] + Docosanedioicacid [cytosol]
   Genes: ALDH3A2 and ADH5

845. Fatty Acid Beta Oxidation (C24:1->C22:1), Peroxisomal (No1)
   (15Z)-tetracosenoyl-CoA [peroxisome] + CoA [peroxisome] + H2O [peroxisome] + NAD+ [peroxisome] + O2 [peroxisome] + 1.5288e-07 prot_Q08426 [extracellular] + 1.5288e-07 prot_Q15067 [extracellular] + 1.5288e-07 prot_P09110 [extracellular] + 1.5288e-07 prot_P51659 [extracellular] → acetyl-CoA [peroxisome] + H+ [peroxisome] + H2O2 [peroxisome] + NADH [peroxisome] + 13-Docosenoyl Coenzyme A [peroxisome]
   Genes: ACAA1 and EHHADH and HSD17B4 and ACOX1

846. Fatty Acid Beta Oxidation (C22:1->C20:1), Peroxisomal (No1)
   CoA [peroxisome] + H2O [peroxisome] + NAD+ [peroxisome] + O2 [peroxisome] + 13-Docosenoyl Coenzyme A [peroxisome] + 1.5288e-07 prot_Q08426 [extracellular] + 1.5288e-07 prot_Q15067 [extracellular] + 1.5288e-07 prot_P09110 [extracellular] + 1.5288e-07 prot_P51659 [extracellular] → acetyl-CoA [peroxisome] + H+ [peroxisome] + H2O2 [peroxisome] + NADH [peroxisome] + 11-Eicosenoyl Coenzyme A [peroxisome]
   Genes: ACAA1 and EHHADH and HSD17B4 and ACOX1

847. Fatty Acid Beta Xoidation (C20:1->C18:1), Peroxisomal (No1)
   CoA [peroxisome] + H2O [peroxisome] + NAD+ [peroxisome] + O2 [peroxisome] + 11-Eicosenoyl Coenzyme A [peroxisome] + 1.5288e-07 prot_Q08426 [extracellular] + 1.5288e-07 prot_Q15067 [extracellular] + 1.5288e-07 prot_P09110 [extracellular] + 1.5288e-07 prot_P51659 [extracellular] → acetyl-CoA [peroxisome] + H+ [peroxisome] + H2O2 [peroxisome] + NADH [peroxisome] + 9-Octadecenoyl Coenzyme A [peroxisome]
   Genes: ACAA1 and EHHADH and HSD17B4 and ACOX1

848. Fatty Acid Beta Xoidation (C18:1->C16:1), Peroxisomal (No1)
   CoA [peroxisome] + H2O [peroxisome] + NAD+ [peroxisome] + O2 [peroxisome] + 9-Octadecenoyl Coenzyme A [peroxisome] + 1.5288e-07 prot_Q08426 [extracellular] + 1.5288e-07 prot_Q15067 [extracellular] + 1.5288e-07 prot_P09110 [extracellular] + 1.5288e-07 prot_P51659 [extracellular] → acetyl-CoA [peroxisome] + H+ [peroxisome] + H2O2 [peroxisome] + NADH [peroxisome] + 7-Hexadecenoyl Coenzyme A [peroxisome]
   Genes: ACAA1 and EHHADH and HSD17B4 and ACOX1

849. Fatty Acid Beta Xoidation (C16:1->C14:1), Peroxisomal (No1)
   CoA [peroxisome] + H2O [peroxisome] + NAD+ [peroxisome] + O2 [peroxisome] + 7-Hexadecenoyl Coenzyme A [peroxisome] + 1.5288e-07 prot_Q08426 [extracellular] + 1.5288e-07 prot_Q15067 [extracellular] + 1.5288e-07 prot_P09110 [extracellular] + 1.5288e-07 prot_P51659 [extracellular] → acetyl-CoA [peroxisome] + H+ [peroxisome] + H2O2 [peroxisome] + NADH [peroxisome] + 5-Tetradecenoyl Coenzyme A [peroxisome]
   Genes: ACAA1 and EHHADH and HSD17B4 and ACOX1

850. Fatty Acid Beta Xoidation (C14:1->C12:1), Peroxisomal (No1)
   CoA [peroxisome] + H2O [peroxisome] + NAD+ [peroxisome] + O2 [peroxisome] + 5-Tetradecenoyl Coenzyme A [peroxisome] + 1.5288e-07 prot_Q08426 [extracellular] + 1.5288e-07 prot_Q15067 [extracellular] + 1.5288e-07 prot_P09110 [extracellular] + 1.5288e-07 prot_P51659 [extracellular] → (3Z)-dodecenoyl-CoA [peroxisome] + acetyl-CoA [peroxisome] + H+ [peroxisome] + H2O2 [peroxisome] + NADH [peroxisome]
   Genes: ACAA1 and EHHADH and HSD17B4 and ACOX1

851. Fatty Acid Omega Oxidation (W-Ohc16->C16Dc) (No1)
   16-hydroxyhexadecanoic acid [cytosol] + H2O [cytosol] + 2 NAD+ [cytosol] + 0.00015873 prot_P11766 [extracellular] + 0.00015873 prot_P51648 [extracellular] → 2 H+ [cytosol] + 2 NADH [cytosol] + Hexadecanediocacid [cytosol]
   Genes: ALDH3A2 and ADH5

852. Transport of Hexadecanedioc Acid by Diffusion
   Hexadecanediocacid [cytosol] → Hexadecanediocacid [endoplasmic reticulum]

853. Transport of Hexadecanedioc Acid by Diffusion (reversible)
   Hexadecanediocacid [endoplasmic reticulum] → Hexadecanediocacid [cytosol]

854. Fatty Acid Activation (C16Dc), Endoplasmatic Reticulum (No1)
   ATP [endoplasmic reticulum] + CoA [endoplasmic reticulum] + Hexadecanediocacid [endoplasmic reticulum] + 0.0095785 prot_Q9ULC5 [extracellular] → AMP [endoplasmic reticulum] + PPi [endoplasmic reticulum] + Hexadecanedioyl Coenzyme A [endoplasmic reticulum]
   Genes: ACSL5

855. Fatty Acid Beta Oxidation Trans (C18:2->C16:2), Mitochondrial (No1)
   (6Z,9Z)-octadecadienoyl-CoA [mitochondria] + CoA [mitochondria] + FAD [mitochondria] + H2O [mitochondria] + NAD+ [mitochondria] + 6.825e-06 prot_P49748 [extracellular] + 6.825e-06 prot_P40939 [extracellular] + 6.825e-06 prot_P55084 [extracellular] → acetyl-CoA [mitochondria] + FADH2 [mitochondria] + H+ [mitochondria] + NADH [mitochondria] + Trans7,10-Hexadecadienoyl Coenzyme A [mitochondria]
   Genes: ACADVL and HADHA and HADHB

856. Fatty Acid Beta Oxidation (C16:2->C16:2Oh), Mitochondrial (No1)
   FAD [mitochondria] + H2O [mitochondria] + Trans7,10-Hexadecadienoyl Coenzyme A [mitochondria] + 2.3837e-06 prot_P49748 [extracellular] + 2.3837e-06 prot_P40939 [extracellular] → FADH2 [mitochondria] + 3-Hydroxy Trans7,10-Hexadecadienoyl Coenzyme A [mitochondria]
   Genes: ACADVL and HADHA

857. Fatty Acid Beta Oxidation Trans (C16:2->C14:2), Mitochondrial (No1)
   CoA [mitochondria] + FAD [mitochondria] + H2O [mitochondria] + NAD+ [mitochondria] + Trans7,10-Hexadecadienoyl Coenzyme A [mitochondria] + 6.825e-06 prot_P49748 [extracellular] + 6.825e-06 prot_P40939 [extracellular] + 6.825e-06 prot_P55084 [extracellular] → acetyl-CoA [mitochondria] + FADH2 [mitochondria] + H+ [mitochondria] + NADH [mitochondria] + Trans5,8Tetradecadienoyl Coenzyme A [mitochondria]
   Genes: ACADVL and HADHA and HADHB

858. Fatty Acid Beta Oxidation (C14:2->C14:2Oh), Mitochondrial (No1)
   FAD [mitochondria] + H2O [mitochondria] + Trans5,8Tetradecadienoyl Coenzyme A [mitochondria] + 2.3837e-06 prot_P49748 [extracellular] + 2.3837e-06 prot_P40939 [extracellular] → FADH2 [mitochondria] + 3-Hydroxy Trans5,8Tetradecadienoyl Coenzyme A [mitochondria]
   Genes: ACADVL and HADHA

859. Fatty Acid Beta Oxidation Trans (C14:2->C12:2), Mitochondrial (No1)
   CoA [mitochondria] + FAD [mitochondria] + H2O [mitochondria] + NAD+ [mitochondria] + Trans5,8Tetradecadienoyl Coenzyme A [mitochondria] + 6.825e-06 prot_P49748 [extracellular] + 6.825e-06 prot_P40939 [extracellular] + 6.825e-06 prot_P55084 [extracellular] → acetyl-CoA [mitochondria] + FADH2 [mitochondria] + H+ [mitochondria] + NADH [mitochondria] + Trans3,6Dodecadienoyl Coenzyme A [mitochondria]
   Genes: ACADVL and HADHA and HADHB

860. Isomerization Trans (C12:2), Mitochondrial (No1)
   Trans3,6Dodecadienoyl Coenzyme A [mitochondria] + 1.0175e-05 prot_P42126 [extracellular] → Trans2,6Dodecadienoyl Coenzyme A [mitochondria]
   Genes: ECI1

861. Fatty Acid Beta Oxidation Trans (C12:2->C10:1), Mitochondrial (No1)
   CoA [mitochondria] + H2O [mitochondria] + NAD+ [mitochondria] + Trans2,6Dodecadienoyl Coenzyme A [mitochondria] + 1.5288e-07 prot_P30084 [extracellular] + 1.5288e-07 prot_Q16836 [extracellular] + 1.5288e-07 prot_P42765 [extracellular] → acetyl-CoA [mitochondria] + H+ [mitochondria] + NADH [mitochondria] + Trans4Decenoyl Coenzyme A [mitochondria]
   Genes: ECHS1 and HADH and ACAA2

862. Fatty Acid Beta Oxidation Trans (C10:1->C10:2), Mitochondrial (No1)
   FAD [mitochondria] + Trans4Decenoyl Coenzyme A [mitochondria] + 1.4468e-05 prot_P11310 [extracellular] → FADH2 [mitochondria] + Cis2Trans4Decadienoyl Coenzyme A [mitochondria]
   Genes: ACADM

863. Fatty Acid Beta Oxidation Trans (C10:2->C10:1), Mitochondrial (No1)
   H+ [mitochondria] + NADPH [mitochondria] + Cis2Trans4Decadienoyl Coenzyme A [mitochondria] + 2.924e-05 prot_Q16698 [extracellular] → NADP+ [mitochondria] + trans-3-decenoyl-CoA [mitochondria]
   Genes: DECR1

864. Hydrolysis of Trans7, 10-Hexadecadienoylcoa to 7Z, 10Z-Hexadecadienoic Acid (arm)
   H2O + Trans7,10-Hexadecadienoyl Coenzyme A → pmet_THEXDDm  (mitochondria)
   Genes: ACOT7 or ACOT8 or ACOT13 or ACOT2

865. Hydrolysis of Trans7, 10-Hexadecadienoylcoa to 7Z, 10Z-Hexadecadienoic Acid (No1)
   8.4175e-07 prot_O00154 [extracellular] + pmet_THEXDDm [mitochondria] → CoA [mitochondria] + H+ [mitochondria] + 7Z,10Z-Hexadecadienoic Acid [mitochondria]
   Genes: ACOT7

866. Hydrolysis of Trans7, 10-Hexadecadienoylcoa to 7Z, 10Z-Hexadecadienoic Acid (No2)
   1.5964e-07 prot_O14734 [extracellular] + pmet_THEXDDm [mitochondria] → CoA [mitochondria] + H+ [mitochondria] + 7Z,10Z-Hexadecadienoic Acid [mitochondria]
   Genes: ACOT8

867. Hydrolysis of Trans7, 10-Hexadecadienoylcoa to 7Z, 10Z-Hexadecadienoic Acid (No3)
   pmet_THEXDDm [mitochondria] + 1.5964e-07 prot_Q9NPJ3 [extracellular] → CoA [mitochondria] + H+ [mitochondria] + 7Z,10Z-Hexadecadienoic Acid [mitochondria]
   Genes: ACOT13

868. Hydrolysis of Trans7, 10-Hexadecadienoylcoa to 7Z, 10Z-Hexadecadienoic Acid (No4)
   8.4175e-07 prot_P49753 [extracellular] + pmet_THEXDDm [mitochondria] → CoA [mitochondria] + H+ [mitochondria] + 7Z,10Z-Hexadecadienoic Acid [mitochondria]
   Genes: ACOT2

869. Uptake of Vaccenic Acid (arm)
   ATP [cytosol] + cis-vaccenic acid [extracellular] + CoA [cytosol] → pmet_OCT11EFATP [cytosol]
   Genes: SLC27A5 or SLC27A1 or SLC27A2 or SLC27A3 or SLC27A4

870. Uptake of Vaccenic Acid (No1)
   0.00017815 prot_Q9Y2P5 [extracellular] + pmet_OCT11EFATP [cytosol] → AMP [cytosol] + PPi [cytosol] + 11-Octadecenoyl Coenzyme A [cytosol]
   Genes: SLC27A5

871. Uptake of Vaccenic Acid (No2)
   4.6296e-05 prot_Q6PCB7 [extracellular] + pmet_OCT11EFATP [cytosol] → AMP [cytosol] + PPi [cytosol] + 11-Octadecenoyl Coenzyme A [cytosol]
   Genes: SLC27A1

872. Uptake of Vaccenic Acid (No3)
   0.0095785 prot_O14975 [extracellular] + pmet_OCT11EFATP [cytosol] → AMP [cytosol] + PPi [cytosol] + 11-Octadecenoyl Coenzyme A [cytosol]
   Genes: SLC27A2

873. Uptake of Vaccenic Acid (No4)
   4.6296e-05 prot_Q5K4L6 [extracellular] + pmet_OCT11EFATP [cytosol] → AMP [cytosol] + PPi [cytosol] + 11-Octadecenoyl Coenzyme A [cytosol]
   Genes: SLC27A3

874. Uptake of Vaccenic Acid (No5)
   4.6296e-05 prot_Q6P1M0 [extracellular] + pmet_OCT11EFATP [cytosol] → AMP [cytosol] + PPi [cytosol] + 11-Octadecenoyl Coenzyme A [cytosol]
   Genes: SLC27A4

875. Hydrolysis of Fatty Acyl Coenzyme A (14:1) (No1)
   H2O [cytosol] + Tetradecenoyl Coenzyme A (N-C14:1) [cytosol] + 8.4175e-07 prot_Q86TX2 [extracellular] → (9E)-tetradecenoic acid [cytosol] + CoA [cytosol] + H+ [cytosol]
   Genes: ACOT1

876. Dehydrogenation of Heptadecanoyl Coa (No1)
   FAD [mitochondria] + heptadecanoyl-CoA [mitochondria] + 0.00012346 prot_P28330 [extracellular] → FADH2 [mitochondria] + Trans-Delta-2-Heptadecanoyl Coenzyme A [mitochondria]
   Genes: ACADL

877. Hydrolysis of Heptadecenoyl Coa (arm)
   H2O + Trans-Delta-2-Heptadecanoyl Coenzyme A → pmet_HPDECEm  (mitochondria)
   Genes: ACOT7 or ACOT8 or ACOT13 or ACOT2

878. Hydrolysis of Heptadecenoyl Coa (No1)
   8.4175e-07 prot_O00154 [extracellular] + pmet_HPDECEm [mitochondria] → CoA [mitochondria] + H+ [mitochondria] + Trans-Delta-2-Heptadecanoic Acid [mitochondria]
   Genes: ACOT7

879. Hydrolysis of Heptadecenoyl Coa (No2)
   1.5964e-07 prot_O14734 [extracellular] + pmet_HPDECEm [mitochondria] → CoA [mitochondria] + H+ [mitochondria] + Trans-Delta-2-Heptadecanoic Acid [mitochondria]
   Genes: ACOT8

880. Hydrolysis of Heptadecenoyl Coa (No3)
   1.5964e-07 prot_Q9NPJ3 [extracellular] + pmet_HPDECEm [mitochondria] → CoA [mitochondria] + H+ [mitochondria] + Trans-Delta-2-Heptadecanoic Acid [mitochondria]
   Genes: ACOT13

881. Hydrolysis of Heptadecenoyl Coa (No4)
   8.4175e-07 prot_P49753 [extracellular] + pmet_HPDECEm [mitochondria] → CoA [mitochondria] + H+ [mitochondria] + Trans-Delta-2-Heptadecanoic Acid [mitochondria]
   Genes: ACOT2

882. Hydrolysis of Trans, Cis, Cis-2, 11, 14-Eicosatrienoyl Coenzyme A to Trans, Cis, Cis-2, 11, 14-Eicosatrienoic Acid (arm)
   H2O + trans,cis,cis-2,11,14-eicosatrienoyl-CoA → pmet_EIC21114TRc  (cytosol)
   Genes: ACOT7 or ACOT13 or ACOT1

883. Hydrolysis of Trans, Cis, Cis-2, 11, 14-Eicosatrienoyl Coenzyme A to Trans, Cis, Cis-2, 11, 14-Eicosatrienoic Acid (No1)
   8.4175e-07 prot_O00154 [extracellular] + pmet_EIC21114TRc [cytosol] → CoA [cytosol] + H+ [cytosol] + Trans,Cis,Cis-2,11,14-Eicosatrienoic Acid [cytosol]
   Genes: ACOT7

884. Hydrolysis of Trans, Cis, Cis-2, 11, 14-Eicosatrienoyl Coenzyme A to Trans, Cis, Cis-2, 11, 14-Eicosatrienoic Acid (No2)
   1.5964e-07 prot_Q9NPJ3 [extracellular] + pmet_EIC21114TRc [cytosol] → CoA [cytosol] + H+ [cytosol] + Trans,Cis,Cis-2,11,14-Eicosatrienoic Acid [cytosol]
   Genes: ACOT13

885. Hydrolysis of Trans, Cis, Cis-2, 11, 14-Eicosatrienoyl Coenzyme A to Trans, Cis, Cis-2, 11, 14-Eicosatrienoic Acid (No3)
   8.4175e-07 prot_Q86TX2 [extracellular] + pmet_EIC21114TRc [cytosol] → CoA [cytosol] + H+ [cytosol] + Trans,Cis,Cis-2,11,14-Eicosatrienoic Acid [cytosol]
   Genes: ACOT1

886. Transport into the Mitochondria (Carnitine)
   ocosatetraenoylcarnitine [cytosol] → ocosatetraenoylcarnitine [mitochondria]
   Genes: SLC25A20

887. Transport into the Mitochondria (Carnitine) (reversible)
   ocosatetraenoylcarnitine [mitochondria] → ocosatetraenoylcarnitine [cytosol]
   Genes: SLC25A20

888. Transport into the Mitochondria (Carnitine)
   eicosanoylcarnitine [cytosol] → eicosanoylcarnitine [mitochondria]
   Genes: SLC25A20

889. Transport into the Mitochondria (Carnitine) (reversible)
   eicosanoylcarnitine [mitochondria] → eicosanoylcarnitine [cytosol]
   Genes: SLC25A20

890. C160 Transport into the Mitochondria
   L-palmitoylcarnitine [cytosol] → L-palmitoylcarnitine [mitochondria]
   Genes: SLC25A20

891. C160 Transport into the Mitochondria (reversible)
   L-palmitoylcarnitine [mitochondria] → L-palmitoylcarnitine [cytosol]
   Genes: SLC25A20

892. C161 Transport into the Mitochondria, EC 2.3.1.21
   palmitoleoyl-carnitine [cytosol] → palmitoleoyl-carnitine [mitochondria]
   Genes: SLC25A20

893. C161 Transport into the Mitochondria (reversible), EC 2.3.1.21
   palmitoleoyl-carnitine [mitochondria] → palmitoleoyl-carnitine [cytosol]
   Genes: SLC25A20

894. C180 Transport into the Mitochondria
   stearoylcarnitine [cytosol] → stearoylcarnitine [mitochondria]
   Genes: SLC25A20

895. C180 Transport into the Mitochondria (reversible)
   stearoylcarnitine [mitochondria] → stearoylcarnitine [cytosol]
   Genes: SLC25A20

896. Arachidonic Acid Transport into the Mitochondria
   arachidonyl-carnitine [cytosol] → arachidonyl-carnitine [mitochondria]
   Genes: SLC25A20

897. Arachidonic Acid Transport into the Mitochondria (reversible)
   arachidonyl-carnitine [mitochondria] → arachidonyl-carnitine [cytosol]
   Genes: SLC25A20

898. Transport into the Mitochondria (Carnitine)
   (7Z,10Z,13Z,16Z,19Z)-docosapentaenoylcarnitine [cytosol] → (7Z,10Z,13Z,16Z,19Z)-docosapentaenoylcarnitine [mitochondria]
   Genes: SLC25A20

899. Transport into the Mitochondria (Carnitine) (reversible)
   (7Z,10Z,13Z,16Z,19Z)-docosapentaenoylcarnitine [mitochondria] → (7Z,10Z,13Z,16Z,19Z)-docosapentaenoylcarnitine [cytosol]
   Genes: SLC25A20

900. Transport into the Mitochondria (Carnitine), EC 3.5.4.12
   (4Z,7Z,10Z,13Z,16Z)-docosapentaenoylcarnitine [cytosol] → (4Z,7Z,10Z,13Z,16Z)-docosapentaenoylcarnitine [mitochondria]
   Genes: SLC25A20

901. Transport into the Mitochondria (Carnitine) (reversible), EC 3.5.4.12
   (4Z,7Z,10Z,13Z,16Z)-docosapentaenoylcarnitine [mitochondria] → (4Z,7Z,10Z,13Z,16Z)-docosapentaenoylcarnitine [cytosol]
   Genes: SLC25A20

902. Transport into the Mitochondria (Carnitine)
   eicosatrienoylcarnitine [cytosol] → eicosatrienoylcarnitine [mitochondria]
   Genes: SLC25A20

903. Transport into the Mitochondria (Carnitine) (reversible)
   eicosatrienoylcarnitine [mitochondria] → eicosatrienoylcarnitine [cytosol]
   Genes: SLC25A20

904. Transport of 8Z,11Z,14Z,17Z-Eicosatetraenoylcarnitine, Mitochondrial
   (8Z,11Z,14Z,17Z)-eicosatetraenoylcarnitine [cytosol] → (8Z,11Z,14Z,17Z)-eicosatetraenoylcarnitine [mitochondria]
   Genes: SLC25A20

905. Transport of 8Z,11Z,14Z,17Z-Eicosatetraenoylcarnitine, Mitochondrial (reversible)
   (8Z,11Z,14Z,17Z)-eicosatetraenoylcarnitine [mitochondria] → (8Z,11Z,14Z,17Z)-eicosatetraenoylcarnitine [cytosol]
   Genes: SLC25A20

906. Electron Transfer Flavoprotein
   FADH2 + Electron Transfer Flavoprotein Oxidized → FAD + Electron Transfer Flavoprotein Reduced  (mitochondria)
   Genes: ETFB and ETFA

907. Electron Transfer Flavoprotein-Ubiquinone Oxidoreductase (No1)
   ubiquinone [mitochondria] + Electron Transfer Flavoprotein Reduced [mitochondria] + 3.4125e-06 prot_Q16134 [extracellular] → ubiquinol [mitochondria] + Electron Transfer Flavoprotein Oxidized [mitochondria]
   Genes: ETFDH

908. Heptadecanoate Transport into the Mitochondria, EC 1.1.1.88
   heptadecanoylcarnitine [cytosol] → heptadecanoylcarnitine [mitochondria]
   Genes: SLC25A20

909. Heptadecanoate Transport into the Mitochondria (reversible), EC 1.1.1.88
   heptadecanoylcarnitine [mitochondria] → heptadecanoylcarnitine [cytosol]
   Genes: SLC25A20

910. Transport into the Mitochondria (Carnitine), EC 4.4.1.5
   (6Z,9Z)-octadecadienoylcarnitine [cytosol] → (6Z,9Z)-octadecadienoylcarnitine [mitochondria]
   Genes: SLC25A20

911. Transport into the Mitochondria (Carnitine) (reversible), EC 4.4.1.5
   (6Z,9Z)-octadecadienoylcarnitine [mitochondria] → (6Z,9Z)-octadecadienoylcarnitine [cytosol]
   Genes: SLC25A20

912. Transport into the Mitochondria (Carnitine)
   linoleic-carnitine [cytosol] → linoleic-carnitine [mitochondria]
   Genes: SLC25A20

913. Transport into the Mitochondria (Carnitine) (reversible)
   linoleic-carnitine [mitochondria] → linoleic-carnitine [cytosol]
   Genes: SLC25A20

914. Transport into the Mitochondria (Carnitine)
   gamma-linolenoylcarnitine [cytosol] → gamma-linolenoylcarnitine [mitochondria]
   Genes: SLC25A20

915. Transport into the Mitochondria (Carnitine) (reversible)
   gamma-linolenoylcarnitine [mitochondria] → gamma-linolenoylcarnitine [cytosol]
   Genes: SLC25A20

916. Transport into the Mitochondria from Cytosol (Carnitine)
   O-propanoylcarnitine [cytosol] → O-propanoylcarnitine [mitochondria]
   Genes: SLC25A20

917. Transport into the Mitochondria from Cytosol (Carnitine) (reversible)
   O-propanoylcarnitine [mitochondria] → O-propanoylcarnitine [cytosol]
   Genes: SLC25A20

918. Pentadecanoate Transport into the Mitochondria, EC 4.2.1.17
   pentadecanoylcarnitine [cytosol] → pentadecanoylcarnitine [mitochondria]
   Genes: SLC25A20

919. Pentadecanoate Transport into the Mitochondria (reversible), EC 4.2.1.17
   pentadecanoylcarnitine [mitochondria] → pentadecanoylcarnitine [cytosol]
   Genes: SLC25A20

920. Transport into the Mitochondria (Carnitine), EC 2.4.99.7
   (6Z,9Z,12Z,15Z)-octadecatetraenoylcarnitine [cytosol] → (6Z,9Z,12Z,15Z)-octadecatetraenoylcarnitine [mitochondria]
   Genes: SLC25A20

921. Transport into the Mitochondria (Carnitine) (reversible), EC 2.4.99.7
   (6Z,9Z,12Z,15Z)-octadecatetraenoylcarnitine [mitochondria] → (6Z,9Z,12Z,15Z)-octadecatetraenoylcarnitine [cytosol]
   Genes: SLC25A20

922. Transport into the Mitochondria (Carnitine), EC 1.11.1.7
   (5Z,8Z,11Z,14Z,17Z)-eicosapentaenoylcarnitine [cytosol] → (5Z,8Z,11Z,14Z,17Z)-eicosapentaenoylcarnitine [mitochondria]
   Genes: SLC25A20

923. Transport into the Mitochondria (Carnitine) (reversible), EC 1.11.1.7
   (5Z,8Z,11Z,14Z,17Z)-eicosapentaenoylcarnitine [mitochondria] → (5Z,8Z,11Z,14Z,17Z)-eicosapentaenoylcarnitine [cytosol]
   Genes: SLC25A20

924. Fatty-Acid- Coenzyme A Ligase (No1)
   ATP [cytosol] + CoA [cytosol] + Phytanate [cytosol] + 0.0095785 prot_O14975 [extracellular] → AMP [cytosol] + phytanoyl-CoA [cytosol] + PPi [cytosol]
   Genes: SLC27A2

925. Fatty-Acid- Coenzyme A Ligase (reversible) (No1)
   AMP [cytosol] + phytanoyl-CoA [cytosol] + PPi [cytosol] + 0.00023148 prot_O14975 [extracellular] → ATP [cytosol] + CoA [cytosol] + Phytanate [cytosol]
   Genes: SLC27A2

926. Peroxisomal Acyl Coenzyme A Thioesterase (No1)
   H2O [peroxisome] + phytanoyl-CoA [peroxisome] + 8.4175e-07 prot_P49753 [extracellular] → CoA [peroxisome] + H+ [peroxisome] + Phytanate [peroxisome]
   Genes: ACOT2

927. Fatty Acid Activation (C16Br), Peroxisomal (No1)
   ATP [peroxisome] + CoA [peroxisome] + Phytanate [peroxisome] + 0.0095785 prot_O14975 [extracellular] → AMP [peroxisome] + phytanoyl-CoA [peroxisome] + PPi [peroxisome]
   Genes: SLC27A2

928. RE1516X (arm)
   FAD + linoleoyl-CoA → pmet_RE1516X  (peroxisome)
   Genes: ACOX3 or ACOX1

929. RE1516X (No1)
   12.8601 prot_O15254 [extracellular] + pmet_RE1516X [peroxisome] → FADH2 [peroxisome] + trans,cis,cis-2,9,12-octadecatrienoyl-CoA [peroxisome]
   Genes: ACOX3

930. RE1516X (reversible) (arm)
   FADH2 + trans,cis,cis-2,9,12-octadecatrienoyl-CoA → pmet_RE1516X_REV  (peroxisome)
   Genes: ACOX3 or ACOX1

931. RE1516X (reversible) (No1)
   12.8601 prot_O15254 [extracellular] + pmet_RE1516X_REV [peroxisome] → FAD [peroxisome] + linoleoyl-CoA [peroxisome]
   Genes: ACOX3

932. RE1516X (reversible) (No2)
   12.8601 prot_Q15067 [extracellular] + pmet_RE1516X_REV [peroxisome] → FAD [peroxisome] + linoleoyl-CoA [peroxisome]
   Genes: ACOX1

933. RE1516X (No2)
   12.8601 prot_Q15067 [extracellular] + pmet_RE1516X [peroxisome] → FADH2 [peroxisome] + trans,cis,cis-2,9,12-octadecatrienoyl-CoA [peroxisome]
   Genes: ACOX1

934. RE1517X (arm)
   cis,cis-palmito-7,10-dienoyl-CoA + FAD → pmet_RE1517X  (peroxisome)
   Genes: ACOX3 or ACOX1

935. RE1517X (No1)
   12.8601 prot_O15254 [extracellular] + pmet_RE1517X [peroxisome] → FADH2 [peroxisome] + trans,cis,cis-2,7,10-hexadecatrienoyl-CoA [peroxisome]
   Genes: ACOX3

936. RE1517X (reversible) (arm)
   FADH2 + trans,cis,cis-2,7,10-hexadecatrienoyl-CoA → pmet_RE1517X_REV  (peroxisome)
   Genes: ACOX3 or ACOX1

937. RE1517X (reversible) (No1)
   12.8601 prot_O15254 [extracellular] + pmet_RE1517X_REV [peroxisome] → cis,cis-palmito-7,10-dienoyl-CoA [peroxisome] + FAD [peroxisome]
   Genes: ACOX3

938. RE1517X (reversible) (No2)
   12.8601 prot_Q15067 [extracellular] + pmet_RE1517X_REV [peroxisome] → cis,cis-palmito-7,10-dienoyl-CoA [peroxisome] + FAD [peroxisome]
   Genes: ACOX1

939. RE1517X (No2)
   12.8601 prot_Q15067 [extracellular] + pmet_RE1517X [peroxisome] → FADH2 [peroxisome] + trans,cis,cis-2,7,10-hexadecatrienoyl-CoA [peroxisome]
   Genes: ACOX1

940. RE1518X (arm)
   cis,cis-myristo-5,8-dienoyl-CoA + FAD → pmet_RE1518X  (peroxisome)
   Genes: ACOX3 or ACOX1

941. RE1518X (No1)
   12.8601 prot_O15254 [extracellular] + pmet_RE1518X [peroxisome] → FADH2 [peroxisome] + trans-2-cis,cis-5,8-tetradecatrienoyl-CoA [peroxisome]
   Genes: ACOX3

942. RE1518X (reversible) (arm)
   FADH2 + trans-2-cis,cis-5,8-tetradecatrienoyl-CoA → pmet_RE1518X_REV  (peroxisome)
   Genes: ACOX3 or ACOX1

943. RE1518X (reversible) (No1)
   12.8601 prot_O15254 [extracellular] + pmet_RE1518X_REV [peroxisome] → cis,cis-myristo-5,8-dienoyl-CoA [peroxisome] + FAD [peroxisome]
   Genes: ACOX3

944. RE1518X (reversible) (No2)
   12.8601 prot_Q15067 [extracellular] + pmet_RE1518X_REV [peroxisome] → cis,cis-myristo-5,8-dienoyl-CoA [peroxisome] + FAD [peroxisome]
   Genes: ACOX1

945. RE1518X (No2)
   12.8601 prot_Q15067 [extracellular] + pmet_RE1518X [peroxisome] → FADH2 [peroxisome] + trans-2-cis,cis-5,8-tetradecatrienoyl-CoA [peroxisome]
   Genes: ACOX1

946. Dodecenoyl Coenzyme A Isomerase (arm)
   cis,cis-3,6-dodecadienoyl-CoA → pmet_RE1573X  (peroxisome)
   Genes: EHHADH or ECI2

947. Dodecenoyl Coenzyme A Isomerase (No1)
   1.5288e-07 prot_Q08426 [extracellular] + pmet_RE1573X [peroxisome] → trans,cis-lauro-2,6-dienoyl-CoA [peroxisome]
   Genes: EHHADH

948. Dodecenoyl Coenzyme A Isomerase (reversible) (arm)
   trans,cis-lauro-2,6-dienoyl-CoA → pmet_RE1573X_REV  (peroxisome)
   Genes: EHHADH or ECI2

949. Dodecenoyl Coenzyme A Isomerase (reversible) (No1)
   1.5288e-07 prot_Q08426 [extracellular] + pmet_RE1573X_REV [peroxisome] → cis,cis-3,6-dodecadienoyl-CoA [peroxisome]
   Genes: EHHADH

950. Dodecenoyl Coenzyme A Isomerase (reversible) (No2)
   1.0175e-05 prot_O75521 [extracellular] + pmet_RE1573X_REV [peroxisome] → cis,cis-3,6-dodecadienoyl-CoA [peroxisome]
   Genes: ECI2

951. Dodecenoyl Coenzyme A Isomerase (No2)
   1.0175e-05 prot_O75521 [extracellular] + pmet_RE1573X [peroxisome] → trans,cis-lauro-2,6-dienoyl-CoA [peroxisome]
   Genes: ECI2

952. RE2913X (arm)
   FAD + palmitoleoyl-CoA → pmet_RE2913X  (peroxisome)
   Genes: ACOX3 or ACOX1

953. RE2913X (No1)
   12.8601 prot_O15254 [extracellular] + pmet_RE2913X [peroxisome] → FADH2 [peroxisome] + trans,cis-hexadeca-2,9-dienoyl-CoA [peroxisome]
   Genes: ACOX3

954. RE2913X (reversible) (arm)
   FADH2 + trans,cis-hexadeca-2,9-dienoyl-CoA → pmet_RE2913X_REV  (peroxisome)
   Genes: ACOX3 or ACOX1

955. RE2913X (reversible) (No1)
   12.8601 prot_O15254 [extracellular] + pmet_RE2913X_REV [peroxisome] → FAD [peroxisome] + palmitoleoyl-CoA [peroxisome]
   Genes: ACOX3

956. RE2913X (reversible) (No2)
   12.8601 prot_Q15067 [extracellular] + pmet_RE2913X_REV [peroxisome] → FAD [peroxisome] + palmitoleoyl-CoA [peroxisome]
   Genes: ACOX1

957. RE2913X (No2)
   12.8601 prot_Q15067 [extracellular] + pmet_RE2913X [peroxisome] → FADH2 [peroxisome] + trans,cis-hexadeca-2,9-dienoyl-CoA [peroxisome]
   Genes: ACOX1

958. RE2914X (arm)
   (7Z)-tetradecenoyl-CoA + FAD → pmet_RE2914X  (peroxisome)
   Genes: ACOX3 or ACOX1

959. RE2914X (No1)
   12.8601 prot_O15254 [extracellular] + pmet_RE2914X [peroxisome] → FADH2 [peroxisome] + trans,cis-myristo-2,7-dienoyl-CoA [peroxisome]
   Genes: ACOX3

960. RE2914X (reversible) (arm)
   FADH2 + trans,cis-myristo-2,7-dienoyl-CoA → pmet_RE2914X_REV  (peroxisome)
   Genes: ACOX3 or ACOX1

961. RE2914X (reversible) (No1)
   12.8601 prot_O15254 [extracellular] + pmet_RE2914X_REV [peroxisome] → (7Z)-tetradecenoyl-CoA [peroxisome] + FAD [peroxisome]
   Genes: ACOX3

962. RE2914X (reversible) (No2)
   12.8601 prot_Q15067 [extracellular] + pmet_RE2914X_REV [peroxisome] → (7Z)-tetradecenoyl-CoA [peroxisome] + FAD [peroxisome]
   Genes: ACOX1

963. RE2914X (No2)
   12.8601 prot_Q15067 [extracellular] + pmet_RE2914X [peroxisome] → FADH2 [peroxisome] + trans,cis-myristo-2,7-dienoyl-CoA [peroxisome]
   Genes: ACOX1

964. Phytanoyl Coenzyme A Dioxygenase (No1)
   AKG [peroxisome] + O2 [peroxisome] + 3(S)-Phytanoyl Coenzyme A [peroxisome] + 9.8666 prot_O14832 [extracellular] → CO2 [peroxisome] + succinate [peroxisome] + 3(S)-2-Hydroxyphytanoyl Coenzyme A [peroxisome]
   Genes: PHYH

965. Phytanate- Coenzyme A Ligase (No1)
   ATP [peroxisome] + CoA [peroxisome] + phytanic acid [peroxisome] + 0.0095785 prot_O14975 [extracellular] → AMP [peroxisome] + PPi [peroxisome] + 3(S)-Phytanoyl Coenzyme A [peroxisome]
   Genes: SLC27A2

966. Phytanate- Coenzyme A Ligase (reversible) (No1)
   AMP [peroxisome] + PPi [peroxisome] + 3(S)-Phytanoyl Coenzyme A [peroxisome] + 0.00023148 prot_O14975 [extracellular] → ATP [peroxisome] + CoA [peroxisome] + phytanic acid [peroxisome]
   Genes: SLC27A2

967. RE3147R (No1)
   (4Z,7Z,10Z,13Z,16Z,19Z)-docosahexaenoyl-CoA [endoplasmic reticulum] + 3 H+ [endoplasmic reticulum] + NADPH [endoplasmic reticulum] + 3.8052e-06 prot_Q9BW60 [extracellular] → (7Z,10Z,13Z,16Z)-docosatetraenoyl-CoA [endoplasmic reticulum] + NADP+ [endoplasmic reticulum]
   Genes: ELOVL1

968. RE3147R (reversible) (No1)
   (7Z,10Z,13Z,16Z)-docosatetraenoyl-CoA [endoplasmic reticulum] + NADP+ [endoplasmic reticulum] + 1.4172e-07 prot_Q9BW60 [extracellular] → (4Z,7Z,10Z,13Z,16Z,19Z)-docosahexaenoyl-CoA [endoplasmic reticulum] + 3 H+ [endoplasmic reticulum] + NADPH [endoplasmic reticulum]
   Genes: ELOVL1

Subsystem: Fatty acid oxidation